output (mishakula-group/BioEMMA_article): cyanate degradation
Organism: an organism or community that the file does not name
5 reactions and 6 genes.

1. carbonate hydro-lyase (carbon-dioxide-forming) (rxn00102_c0), EC 4.2.1.1
   H+ + H2CO3 <=> H2O + CO2  (cytosol)
   Genes: BJKHBEAE_01019 and (BJKHBEAE_01023 or BJKHBEAE_01028) and BJKHBEAE_01029

2. Cyanate C-N-lyase (rxn02529_c0), EC 4.2.1.104
   H+ + H2CO3 + Cyanate => CO2 + Carbamate  (cytosol)
   Genes: BJKHBEAE_03354

3. carbamate hydro-lyase (rxn05064_c0), EC 3.5.1.110
   2 H+ + Carbamate <=> CO2 + NH3  (cytosol)
   Genes: BJKHBEAE_03354 or BJKHBEAE_03608

4. carbamate hydro-lyase (rxn05063_c0), EC 4.2.1.104
   H2O + Cyanate => Carbamate  (cytosol)
   Genes: BJKHBEAE_03354

5. Cyanate aminohydrolase (rxn08277_c0), EC 4.2.1.104
   3 H+ + H2CO3 + Cyanate => 2 CO2 + NH3  (cytosol)
   Genes: BJKHBEAE_03354